# Sphingolipid metabolism - Burkholderia thailandensis 2002721643
KEGG pathway bthl00600
Organism: Burkholderia thailandensis 2002721643 (Prokaryotes > Bacteria > Betaproteobacteria > Burkholderia)
The steps and any description are KEGG's general ones. This genome's genes are matched to them by orthology.
Class: Metabolism > Lipid metabolism

Reactions
  N-Acylsphingosine => Glucosylceramide. UDP-glucose + N-Acylsphingosine <=> UDP + Glucosylceramide (R01497, EC 2.4.1.80). Catalysed by ceramide glucosyltransferase: BG87_1670, BG87_276.
  Sphingosine 1-phosphate => Ethanolamine phosphate. Sphingosine 1-phosphate <=> Ethanolamine phosphate + Hexadecenal (R06516, EC 4.1.2.27). Catalysed by sphinganine-1-phosphate aldolase: BG87_5433, BG87_5435.
  Sphinganine 1-phosphate => Ethanolamine phosphate. Sphinganine 1-phosphate <=> Ethanolamine phosphate + Hexadecanal (R02464, EC 4.1.2.27). Catalysed by sphinganine-1-phosphate aldolase: BG87_5433, BG87_5435.
  Gangliotriaosylceramide-II3 sulfate => Lactosylceramide sulfate. Gangliotriaosylceramide-II3 sulfate + H2O <=> Lactosylceramide sulfate + N-Acetyl-D-galactosamine (R12963, EC 3.2.1.52). Catalysed by hexosaminidase: BG87_92.
  Globoside => alpha-D-Galactosyl-(1->4)-beta-D-galactosyl-(1->4)-beta-D-glucosyl-(1<->1)-ceramide. alpha-D-Galactosyl-(1->4)-beta-D-galactosyl-(1->4)-beta-D-glucosyl-(1<->1)-ceramide + N-Acetyl-D-galactosamine <=> Globoside + H2O (R04184, EC 3.2.1.52). Catalysed by hexosaminidase: BG87_92.
  N-Acetyl-D-galactosaminyl-(N-acetylneuraminyl)-D-galactosyl-D-glucosylceramide => GM3. N-Acetyl-D-galactosaminyl-(N-acetylneuraminyl)-D-galactosyl-D-glucosylceramide + H2O <=> GM3 + N-Acetyl-D-galactosamine (R04586, EC 3.2.1.52). Catalysed by hexosaminidase: BG87_92.
  GA2 => Lactosylceramide. GA2 + H2O <=> Lactosylceramide + N-Acetyl-D-galactosamine (R03492, EC 3.2.1.52). Catalysed by hexosaminidase: BG87_92.
